AGORA2 Bacillus cereus IS195: Tyrosine metabolism
Organism: Bacillus cereus IS195
9 reactions and 40 genes.

- 3,4-Dihydroxymandelaldehyde + H+ + NADH ⇌ 3,4-Dihydroxyphenylethyleneglycol + NAD+ in the cytosol. 3, 4-Dihydroxyphenylethyleneglycol:NAD+ Oxidoreductase (EC 1.1.1.1), encoded by IGQ_RS19580 or WP_000437340.1 or IGQ_RS02220 or IGQ_RS15835 or WP_000546064.1 or WP_000645253.1 or WP_001158497.1 or IGQ_RS17960 or WP_000644320.1. Rhea 31150; KEGG R04880; MetaNetX MNXR94833.
- Maleylpyruvate ⇌ 3-Fumarylpyruvate in the cytosol. 3-Maleylpyruvate cis-trans-isomerase, encoded by WP_000710070.1 or WP_001214227.1.
- NAD+ + Prephenate → 3-(4-hydroxyphenyl)pyruvate + CO2 + NADH in the cytosol. prephenate dehydrogenase (EC 1.3.1.12), encoded by 1053213.3.3233_15.peg. MetaNetX MNXR4402.
- 3-(4-hydroxyphenyl)pyruvate + O2 → CO2 + homogentisate in the cytosol. 4-Hydroxyphenylpyruvate:Oxygen Oxidoreductase (EC 1.13.11.27), encoded by (IGQ_RS08895 or WP_000810913.1) or (IGQ_RS08895 or WP_000810913.1). Rhea 16192; KEGG R02521; MetaNetX MNXR94843.
- homogentisate + O2 → 4-maleylacetoacetate + H+ in the cytosol. Homogentisate:Oxygen 1, 2-Oxidoreductase (Decyclizing) (EC 1.13.11.5), encoded by IGQ_RS08905 or WP_000499916.1. Rhea 15452; KEGG R02519; MetaNetX MNXR100628.
- 2 3-(4-hydroxyphenyl)pyruvate + O2 → 2 4-hydroxyphenylacetate + 2 CO2 in the cytosol. 4-Hydroxyphenylpyruvate:oxygen oxidoreductase (decarboxylating), encoded by WP_000467231.1.
- 2-Oxoglutarate + L-tyrosine ⇌ 3-(4-hydroxyphenyl)pyruvate + L-glutamate in the cytosol. Tyrosine Transaminase (EC 2.6.1.1, 2.6.1.5, 2.6.1.57, 2.6.1.9), encoded by 1053213.3.1782_21.peg or 1053213.3.2452_21.peg or 1053213.3.3142_21.peg or 1053213.3.3232_17_20.peg or 1053213.3.3232_17_20.peg or 1053213.3.3494_21.peg or 1053213.3.3563_21.peg or 1053213.3.3588_21.peg or 1053213.3.4231_21.peg or 1053213.3.4595_16_21.peg or 1053213.3.4595_16_21.peg or 1053213.3.4625_17_20.peg or 1053213.3.4625_17_20.peg or 1053213.3.5507_21.peg. KEGG R00734; MetaNetX MNXR105000.
- NADP+ + Prephenate → 3-(4-hydroxyphenyl)pyruvate + CO2 + NADPH in the cytosol. PrephenateNADP+ oxidoreductase(decarboxylating) (EC 1.3.1.13), encoded by WP_001231392.1 or IGQ_RS16580. MetaNetX MNXR4403.
- ATP + H+ + Protein tyrosine ⇌ Protein Tyrosine Phosphate + ADP in the cytosol. ATP:[protein]-L-tyrosine O-phosphotransferase (receptor-type), encoded by WP_000276087.1 or WP_000910760.1 or WP_000886980.1 or WP_000242717.1 or WP_000270745.1 or WP_000644055.1 or WP_000817979.1 or WP_000485103.1 or WP_002091929.1 or IGQ_RS09735.

Genes: IGQ_RS19580, WP_000437340.1, IGQ_RS02220, IGQ_RS15835, WP_000546064.1, WP_000645253.1, WP_001158497.1, IGQ_RS17960, WP_000644320.1, IGQ_RS08895, WP_000810913.1, WP_000467231.1, IGQ_RS08905, WP_000499916.1, WP_000710070.1, WP_001214227.1, 1053213.3.3233_15.peg, WP_001231392.1, IGQ_RS16580, WP_000276087.1, WP_000910760.1, WP_000886980.1, WP_000242717.1, WP_000270745.1, WP_000644055.1, WP_000817979.1, WP_000485103.1, WP_002091929.1, IGQ_RS09735, 1053213.3.1782_21.peg, 1053213.3.2452_21.peg, 1053213.3.3142_21.peg, 1053213.3.3232_17_20.peg, 1053213.3.3494_21.peg, 1053213.3.3563_21.peg, 1053213.3.3588_21.peg, 1053213.3.4231_21.peg, 1053213.3.4595_16_21.peg, 1053213.3.4625_17_20.peg, 1053213.3.5507_21.peg